Fatty acid synthesis in Streptococcus pneumoniae GA47439
Subsystem of AGORA2 Streptococcus pneumoniae GA47439, a genome-scale metabolic model of Streptococcus pneumoniae GA47439, version 2.01. It holds 92 reactions and 3 genes.

1. 10-methyl-undecanoyl-ACPmalonyl-[acyl-carrier-protein] C-acyltransferase (decarboxylating) (3OAS10M11), EC 2.3.1.41
   10-methyl-undecanoyl-ACP + H+ + Malonyl-[acyl-carrier protein] → 12-methyl-3-oxo-tridecanoyl-ACP + acyl carrier protein + CO2  (cytosol)
   Genes: SPAR119_RS04950 and SPAR119_RS04975

2. 12-methyl-3-oxo-tridecanoyl-ACPNADP+ oxidoreductase (3OAR12M13), EC 1.1.1.100
   12-methyl-3-oxo-tridecanoyl-ACP + H+ + NADPH ⇌ 12-methyl-3-hydroxy-tridecanoyl-ACP + NADP+  (cytosol)
   Genes: SPAR119_RS04970

3. 12-methyl-tridecanoyl-ACPmalonyl-[acyl-carrier-protein] C-acyltransferase (decarboxylating) (3OAS12M13), EC 2.3.1.41
   12-methyl-tridecanoyl-ACP + H+ + Malonyl-[acyl-carrier protein] → 14-methyl-3-oxo-pentadecanoyl-ACP + acyl carrier protein + CO2  (cytosol)
   Genes: SPAR119_RS04975 and SPAR119_RS04950

4. 14-methyl-3-oxo-pentadecanoyl-ACPNADP+ oxidoreductase (3OAR14M15), EC 1.1.1.100
   14-methyl-3-oxo-pentadecanoyl-ACP + H+ + NADPH ⇌ 14-methyl-3-hydroxy-pentadecanoyl-ACP + NADP+  (cytosol)
   Genes: SPAR119_RS04970

5. 2-methylpropionyl-ACPmalonyl-[acyl-carrier-protein] C-acyltransferase (decarboxylating) (3OAS2M3), EC 2.3.1.41
   2-methylpropionyl-ACP,isobutyryl-ACP + H+ + Malonyl-[acyl-carrier protein] → 4-methyl-3-oxo-pentanoyl-ACP + acyl carrier protein + CO2  (cytosol)
   Genes: SPAR119_RS04950 and SPAR119_RS04975

6. 4-methyl-3-oxo-pentanoyl-ACPNADP+ oxidoreductase (3OAR4M5), EC 1.1.1.100
   4-methyl-3-oxo-pentanoyl-ACP + H+ + NADPH ⇌ 4-methyl-3-hydroxy-pentanoyl-ACP + NADP+  (cytosol)
   Genes: SPAR119_RS04970

7. 3-methylbutanoyl-ACPmalonyl-[acyl-carrier-protein] C-acyltransferase (decarboxylating) (3OAS3M4), EC 2.3.1.41
   3-methylbutanoyl-ACP,isovaleryl-ACP + H+ + Malonyl-[acyl-carrier protein] → 5-methyl-3-oxo-hexanoyl-ACP + acyl carrier protein + CO2  (cytosol)
   Genes: SPAR119_RS04975 and SPAR119_RS04950

8. 5-methyl-3-oxo-hexanoyl-ACPNADP+ oxidoreductase (3OAR5M6), EC 1.1.1.100
   5-methyl-3-oxo-hexanoyl-ACP + H+ + NADPH ⇌ 5-methyl-3-hydroxy-hexanoyl-ACP + NADP+  (cytosol)
   Genes: SPAR119_RS04970

9. 5-methyl-3-hydroxy-hexanoyl-ACP hydro-lyase (3HAD5M6), EC 4.2.1.59
   5-methyl-3-hydroxy-hexanoyl-ACP → 5-methyl-trans-hex-2-enoyl-ACP + H2O  (cytosol)

10. 5mthex2eACP[c][e]:nad[c]P+ oxidoreductase (A-specific) (EAR5M6), EC 1.3.1.10
   5-methyl-trans-hex-2-enoyl-ACP + H+ + NADPH → 5-methyl-hexanoyl-ACP + NADP+  (cytosol)

11. 5-methyl-hexanoyl-ACPmalonyl-[acyl-carrier-protein] C-acyltransferase (decarboxylating) (3OAS5M6), EC 2.3.1.41
   5-methyl-hexanoyl-ACP + H+ + Malonyl-[acyl-carrier protein] → 7-methyl-3-oxo-octanoyl-ACP + acyl carrier protein + CO2  (cytosol)
   Genes: SPAR119_RS04950 and SPAR119_RS04975

12. 7-methyl-3-oxo-octanoyl-ACPNADP+ oxidoreductase (3OAR7M8), EC 1.1.1.100
   7-methyl-3-oxo-octanoyl-ACP + H+ + NADPH ⇌ 7-methyl-3-hydroxy-octanoyl-ACP + NADP+  (cytosol)
   Genes: SPAR119_RS04970

13. 7-methyl-3-hydroxy-octanoyl-ACP hydro-lyase (3HAD7M8), EC 4.2.1.59
   7-methyl-3-hydroxy-octanoyl-ACP → 7-methyl-trans-oct-2-enoyl-ACP + H2O  (cytosol)

14. 7mtoct2eACP[c][e]:nad[c]P+ oxidoreductase (A-specific) (EAR7M8), EC 1.3.1.10
   7-methyl-trans-oct-2-enoyl-ACP + H+ + NADPH → 7-methyl-octanoyl-ACP + NADP+  (cytosol)

15. 7-methyl-octanoyl-ACPmalonyl-[acyl-carrier-protein] C-acyltransferase (decarboxylating) (3OAS7M8), EC 2.3.1.41
   7-methyl-octanoyl-ACP + H+ + Malonyl-[acyl-carrier protein] → 9-methyl-3-oxo-decanoyl-ACP + acyl carrier protein + CO2  (cytosol)
   Genes: SPAR119_RS04950 and SPAR119_RS04975

16. 9-methyl-3-oxo-decanoyl-ACPNADP+ oxidoreductase (3OAR9M10), EC 1.1.1.100
   9-methyl-3-oxo-decanoyl-ACP + H+ + NADPH ⇌ 9-methyl-3-hydroxy-decanoyl-ACP + NADP+  (cytosol)
   Genes: SPAR119_RS04970

17. 9-methyl-3-hydroxy-decanoyl-ACP hydro-lyase (3HAD9M10), EC 4.2.1.59
   9-methyl-3-hydroxy-decanoyl-ACP → 9-methyl-trans-dec-2-enoyl-ACP + H2O  (cytosol)

18. 9-methyl-trans-dec-2-enoyl-ACPNAD+ oxidoreductase (A-specific) (EAR9M10x), EC 1.3.1.9
   9-methyl-trans-dec-2-enoyl-ACP + H+ + NADH → 9-methyl-decanoyl-ACP + NAD+  (cytosol)

19. 9-methyl-decanoyl-ACPmalonyl-[acyl-carrier-protein] C-acyltransferase (decarboxylating) (3OAS9M10), EC 2.3.1.41
   9-methyl-decanoyl-ACP + H+ + Malonyl-[acyl-carrier protein] → 11-methyl-3-oxo-dodecanoyl-ACP + acyl carrier protein + CO2  (cytosol)
   Genes: SPAR119_RS04975 and SPAR119_RS04950

20. 11-methyl-3-oxo-dodecanoyl-ACPNADP+ oxidoreductase (3OAR11M12), EC 1.1.1.100
   11-methyl-3-oxo-dodecanoyl-ACP + H+ + NADPH ⇌ 11-methyl-3-hydroxy-dodecanoyl-ACP + NADP+  (cytosol)
   Genes: SPAR119_RS04970

21. 11-methyl-3-hydroxy-dodecanoyl-ACP hydro-lyase (3HAD11M12), EC 4.2.1.59
   11-methyl-3-hydroxy-dodecanoyl-ACP → 11-methyl-trans-dodec-2-enoyl-ACP + H2O  (cytosol)

22. 11-methyl-trans-dodec-2-enoyl-ACPNAD+ oxidoreductase (A-specific) (EAR11M12x), EC 1.3.1.9
   11-methyl-trans-dodec-2-enoyl-ACP + H+ + NADH → 11-methyl-dodecanoyl-ACP + NAD+  (cytosol)

23. 11-methyl-dodecanoyl-ACPmalonyl-[acyl-carrier-protein] C-acyltransferase (decarboxylating) (3OAS11M12), EC 2.3.1.41
   11-methyl-dodecanoyl-ACP + H+ + Malonyl-[acyl-carrier protein] → 13-methyl-3-oxo-tetra-decanoyl-ACP + acyl carrier protein + CO2  (cytosol)
   Genes: SPAR119_RS04975 and SPAR119_RS04950

24. 13-methyl-3-oxo-tetra-decanoyl-ACPNADP+ oxidoreductase (3OAR13M14), EC 1.1.1.100
   13-methyl-3-oxo-tetra-decanoyl-ACP + H+ + NADPH ⇌ 13-methyl-3-hydroxy-tetra-decanoyl-ACP + NADP+  (cytosol)
   Genes: SPAR119_RS04970

25. 13-methyl-3-hydroxy-tetra-decanoyl-ACP hydro-lyase (3HAD13M14), EC 4.2.1.59
   13-methyl-3-hydroxy-tetra-decanoyl-ACP → 13-methyl-trans-tetra-dec-2-enoyl-ACP + H2O  (cytosol)

26. 13-methyl-trans-tetra-dec-2-enoyl-ACPNAD+ oxidoreductase (A-specific) (EAR13M14x), EC 1.3.1.9
   13-methyl-trans-tetra-dec-2-enoyl-ACP + H+ + NADH → 13-methyl-tetra-decanoyl-ACP + NAD+  (cytosol)

27. 13-methyl-tetra-decanoyl-ACPmalonyl-[acyl-carrier-protein] C-acyltransferase (decarboxylating) (3OAS13M14), EC 2.3.1.41
   13-methyl-tetra-decanoyl-ACP + H+ + Malonyl-[acyl-carrier protein] → 15-methyl-3-oxo-hexa-decanoyl-ACP + acyl carrier protein + CO2  (cytosol)
   Genes: SPAR119_RS04950 and SPAR119_RS04975

28. 15-methyl-3-oxo-hexa-decanoyl-ACPNADP+ oxidoreductase (3OAR15M16), EC 1.1.1.100
   15-methyl-3-oxo-hexa-decanoyl-ACP + H+ + NADPH ⇌ 15-methyl-3-hydroxy-hexa-decanoyl-ACP + NADP+  (cytosol)
   Genes: SPAR119_RS04970

29. 15-methyl-3-hydroxy-hexa-decanoyl-ACP hydro-lyase (3HAD15M16), EC 4.2.1.59
   15-methyl-3-hydroxy-hexa-decanoyl-ACP → 15-methyl-trans-hexa-dec-2-enoyl-ACP + H2O  (cytosol)

30. 15mtpalm2eACP[c][e]:nad[c]P+ oxidoreductase (A-specific) (EAR15M16), EC 1.3.1.10
   15-methyl-trans-hexa-dec-2-enoyl-ACP + H+ + NADPH → 15-methyl-hexa-decanoyl-ACP + NADP+  (cytosol)

31. 4-methyl-3-oxo-hexanoyl-ACPmalonyl-[acyl-carrier-protein] C-acyltransferase (decarboxylating) (3OAS4M3O6), EC 2.3.1.41
   2-methylbutanoyl-ACP,2-methylbutyryl-ACP + H+ + Malonyl-[acyl-carrier protein] → 4-methyl-3-oxo-hexanoyl-ACP + acyl carrier protein + CO2  (cytosol)
   Genes: SPAR119_RS04975 and SPAR119_RS04950

32. 4-methyl-3-oxo-hexanoyl-ACPNADP+ oxidoreductase (3OAR4M6), EC 1.1.1.100
   4-methyl-3-oxo-hexanoyl-ACP + H+ + NADPH ⇌ 4-methyl-3-hydroxy-hexanoyl-ACP + NADP+  (cytosol)
   Genes: SPAR119_RS04970

33. 4-methyl-3-hydroxy-hexanoyl-ACP hydro-lyase (3HAD4M6), EC 4.2.1.59
   4-methyl-3-hydroxy-hexanoyl-ACP → 4-methyl-trans-hex-2-enoyl-ACP + H2O  (cytosol)

34. 4mthex2eACP[c][e]:nad[c]P+ oxidoreductase (A-specific) (EAR4M6), EC 1.3.1.10
   4-methyl-trans-hex-2-enoyl-ACP + H+ + NADPH → 4-methyl-hexanoyl-ACP + NADP+  (cytosol)

35. 4-methyl-hexanoyl-ACPmalonyl-[acyl-carrier-protein] C-acyltransferase (decarboxylating) (3OAS4M6), EC 2.3.1.41
   4-methyl-hexanoyl-ACP + H+ + Malonyl-[acyl-carrier protein] → 6-methyl-3-oxo-octanoyl-ACP + acyl carrier protein + CO2  (cytosol)
   Genes: SPAR119_RS04975 and SPAR119_RS04950

36. 6-methyl-3-oxo-octanoyl-ACPNADP+ oxidoreductase (3OAR6M8), EC 1.1.1.100
   6-methyl-3-oxo-octanoyl-ACP + H+ + NADPH ⇌ 6-methyl-3-hydroxy-octanoyl-ACP + NADP+  (cytosol)
   Genes: SPAR119_RS04970

37. 6-methyl-3-hydroxy-octanoyl-ACP hydro-lyase (3HAD6M8), EC 4.2.1.59
   6-methyl-3-hydroxy-octanoyl-ACP → 6-methyl-trans-oct-2-enoyl-ACP + H2O  (cytosol)

38. 6-methyl-trans-oct-2-enoyl-ACPNAD+ oxidoreductase (A-specific) (EAR6M8x), EC 1.3.1.9
   6-methyl-trans-oct-2-enoyl-ACP + H+ + NADH → 6-methyl-octanoyl-ACP + NAD+  (cytosol)

39. 6-methyl-octanoyl-ACPmalonyl-[acyl-carrier-protein] C-acyltransferase (decarboxylating) (3OAS6M8), EC 2.3.1.41
   6-methyl-octanoyl-ACP + H+ + Malonyl-[acyl-carrier protein] → 8-methyl-3-oxo-decanoyl-ACP + acyl carrier protein + CO2  (cytosol)
   Genes: SPAR119_RS04975 and SPAR119_RS04950

40. 8-methyl-3-oxo-decanoyl-ACPNADP+ oxidoreductase (3OAR8M10), EC 1.1.1.100
   8-methyl-3-oxo-decanoyl-ACP + H+ + NADPH ⇌ 8-methyl-3-hydroxy-decanoyl-ACP + NADP+  (cytosol)
   Genes: SPAR119_RS04970

41. 8-methyl-3-hydroxy-decanoyl-ACP hydro-lyase (3HAD8M10), EC 4.2.1.59
   8-methyl-3-hydroxy-decanoyl-ACP → 8-methyl-trans-dec-2-enoyl-ACP + H2O  (cytosol)

42. 8-methyl-trans-dec-2-enoyl-ACPNAD+ oxidoreductase (A-specific) (EAR8M10x), EC 1.3.1.9
   8-methyl-trans-dec-2-enoyl-ACP + H+ + NADH → 8-methyl-decanoyl-ACP + NAD+  (cytosol)

43. 8-methyl-decanoyl-ACPmalonyl-[acyl-carrier-protein] C-acyltransferase (decarboxylating) (3OAS8M10), EC 2.3.1.41
   8-methyl-decanoyl-ACP + H+ + Malonyl-[acyl-carrier protein] → 10-methyl-3-oxo-dodecanoyl-ACP + acyl carrier protein + CO2  (cytosol)
   Genes: SPAR119_RS04950 and SPAR119_RS04975

44. 10-methyl-3-oxo-dodecanoyl-ACPNADP+ oxidoreductase (3OAR10M12), EC 1.1.1.100
   10-methyl-3-oxo-dodecanoyl-ACP + H+ + NADPH ⇌ 10-methyl-3-hydroxy-dodecanoyl-ACP + NADP+  (cytosol)
   Genes: SPAR119_RS04970

45. 10-methyl-3-hydroxy-dodecanoyl-ACP hydro-lyase (3HAD10M12), EC 4.2.1.59
   10-methyl-3-hydroxy-dodecanoyl-ACP → 10-methyl-trans-dodec-2-enoyl-ACP + H2O  (cytosol)

46. 10mtddec2eACP[c][e]:nad[c]P+ oxidoreductase (A-specific) (EAR10M12), EC 1.3.1.10
   10-methyl-trans-dodec-2-enoyl-ACP + H+ + NADPH → 10-methyl-dodecanoyl-ACP + NADP+  (cytosol)

47. 10-methyl-dodecanoyl-ACPmalonyl-[acyl-carrier-protein] C-acyltransferase (decarboxylating) (3OAS10M12), EC 2.3.1.41
   10-methyl-dodecanoyl-ACP + H+ + Malonyl-[acyl-carrier protein] → 12-methyl-3-oxo-tetra-decanoyl-ACP + acyl carrier protein + CO2  (cytosol)
   Genes: SPAR119_RS04975 and SPAR119_RS04950

48. 12-methyl-3-oxo-tetra-decanoyl-ACPNADP+ oxidoreductase (3OAR12M14), EC 1.1.1.100
   12-methyl-3-oxo-tetra-decanoyl-ACP + H+ + NADPH ⇌ 12-methyl-3-hydroxy-tetra-decanoyl-ACP + NADP+  (cytosol)
   Genes: SPAR119_RS04970

49. 12-methyl-3-hydroxy-tetra-decanoyl-ACP hydro-lyase (3HAD12M14), EC 4.2.1.59
   12-methyl-3-hydroxy-tetra-decanoyl-ACP → 12-methyl-trans-tetra-dec-2-enoyl-ACP + H2O  (cytosol)

50. 12-methyl-trans-tetra-dec-2-enoyl-ACPNAD+ oxidoreductase (A-specific) (EAR12M14x), EC 1.3.1.9
   12-methyl-trans-tetra-dec-2-enoyl-ACP + H+ + NADH → 12-methyl-tetra-decanoyl-ACP + NAD+  (cytosol)

51. 12-methyl-tetra-decanoyl-ACPmalonyl-[acyl-carrier-protein] C-acyltransferase (decarboxylating) (3OAS12M14), EC 2.3.1.41
   12-methyl-tetra-decanoyl-ACP + H+ + Malonyl-[acyl-carrier protein] → 14-methyl-3-oxo-hexa-decanoyl-ACP + acyl carrier protein + CO2  (cytosol)
   Genes: SPAR119_RS04975 and SPAR119_RS04950

52. 14-methyl-3-oxo-hexa-decanoyl-ACPNADP+ oxidoreductase (3OAR14M16), EC 1.1.1.100
   14-methyl-3-oxo-hexa-decanoyl-ACP + H+ + NADPH ⇌ 14-methyl-3-hydroxy-hexa-decanoyl-ACP + NADP+  (cytosol)
   Genes: SPAR119_RS04970

53. 14-methyl-3-hydroxy-hexa-decanoyl-ACP hydro-lyase (3HAD14M16), EC 4.2.1.59
   14-methyl-3-hydroxy-hexa-decanoyl-ACP → 14-methyl-trans-hexa-dec-2-enoyl-ACP + H2O  (cytosol)

54. 14mtpalm2eACP[c][e]:nad[c]P+ oxidoreductase (A-specific) (EAR14M16), EC 1.3.1.10
   14-methyl-trans-hexa-dec-2-enoyl-ACP + H+ + NADPH → 14-methyl-hexa-decanoyl-ACP + NADP+  (cytosol)

55. 4-methyl-pentanoyl-ACPmalonyl-[acyl-carrier-protein] C-acyltransferase (decarboxylating) (3OAS4M5), EC 2.3.1.41
   4-methyl-pentanoyl-ACP + H+ + Malonyl-[acyl-carrier protein] → 6-methyl-3-oxo-heptanoyl-ACP + acyl carrier protein + CO2  (cytosol)
   Genes: SPAR119_RS04950 and SPAR119_RS04975

56. 6-methyl-3-oxo-heptanoyl-ACPNADP+ oxidoreductase (3OAR6M7), EC 1.1.1.100
   6-methyl-3-oxo-heptanoyl-ACP + H+ + NADPH ⇌ 6-methyl-3-hydroxy-heptanoyl-ACP + NADP+  (cytosol)
   Genes: SPAR119_RS04970

57. 6-methyl-heptanoyl-ACPmalonyl-[acyl-carrier-protein] C-acyltransferase (decarboxylating) (3OAS6M7), EC 2.3.1.41
   6-methyl-heptanoyl-ACP + H+ + Malonyl-[acyl-carrier protein] → 8-methyl-3-oxo-nonanoyl-ACP + acyl carrier protein + CO2  (cytosol)
   Genes: SPAR119_RS04975 and SPAR119_RS04950

58. 8-methyl-3-oxo-nonanoyl-ACPNADP+ oxidoreductase (3OAR8M9), EC 1.1.1.100
   8-methyl-3-oxo-nonanoyl-ACP + H+ + NADPH ⇌ 8-methyl-3-hydroxy-nonanoyl-ACP + NADP+  (cytosol)
   Genes: SPAR119_RS04970

59. 8-methyl-nonanoyl-ACPmalonyl-[acyl-carrier-protein] C-acyltransferase (decarboxylating) (3OAS8M9), EC 2.3.1.41
   8-methyl-nonanoyl-ACP + H+ + Malonyl-[acyl-carrier protein] → 10-methyl-3-oxo-undecanoyl-ACP + acyl carrier protein + CO2  (cytosol)
   Genes: SPAR119_RS04975 and SPAR119_RS04950

60. 10-methyl-3-oxo-undecanoyl-ACPNADP+ oxidoreductase (3OAR10M11), EC 1.1.1.100
   10-methyl-3-oxo-undecanoyl-ACP + H+ + NADPH ⇌ 10-methyl-3-hydroxy-undecanoyl-ACP + NADP+  (cytosol)
   Genes: SPAR119_RS04970

61. beta-ketoacyl-ACP synthase (KAS14), EC 2.3.1.41
   Acetyl-ACP + H+ + Malonyl-[acyl-carrier protein] → acyl carrier protein + Acetoacetyl-ACP + CO2  (cytosol)
   Genes: SPAR119_RS04975 and SPAR119_RS04950

62. 3-oxoacyl-[acyl-carrier-protein] reductase (n-C4:0) (3OAR40), EC 1.1.1.100
   Acetoacetyl-ACP + H+ + NADPH ⇌ (3R)-3-Hydroxyacyl-[acyl-carrier protein] + NADP+  (cytosol)
   Genes: SPAR119_RS04970

63. 3-hydroxyacyl-[acyl-carrier-protein] dehydratase (n-C4:0) (3HAD40), EC 4.2.1.59
   (3R)-3-Hydroxyacyl-[acyl-carrier protein] → But-2-enoyl-[acyl-carrier protein] + H2O  (cytosol)

64. enoyl-[acyl-carrier-protein] reductase (NADH) (n-C4:0) (EAR40x), EC 1.3.1.9
   But-2-enoyl-[acyl-carrier protein] + H+ + NADH → Butyryl-ACP (n-C4:0ACP) + NAD+  (cytosol)

65. 3-oxoacyl-[acyl-carrier-protein] synthase (n-C6:0) (3OAS60), EC 2.3.1.41
   Butyryl-ACP (n-C4:0ACP) + H+ + Malonyl-[acyl-carrier protein] → 3-Oxohexanoyl-[acyl-carrier protein] + acyl carrier protein + CO2  (cytosol)
   Genes: SPAR119_RS04975 and SPAR119_RS04950

66. 3-oxoacyl-[acyl-carrier-protein] reductase (n-C6:0) (3OAR60), EC 1.1.1.100
   3-Oxohexanoyl-[acyl-carrier protein] + H+ + NADPH ⇌ (R)-3-Hydroxyhexanoyl-[acyl-carrier protein] + NADP+  (cytosol)
   Genes: SPAR119_RS04970

67. 3-hydroxyacyl-[acyl-carrier-protein] dehydratase (n-C6:0) (3HAD60), EC 4.2.1.59
   (R)-3-Hydroxyhexanoyl-[acyl-carrier protein] → H2O + trans-Hex-2-enoyl-[acyl-carrier protein]  (cytosol)

68. enoyl-[acyl-carrier-protein] reductase (NADH) (n-C6:0) (EAR60x), EC 1.3.1.9
   H+ + NADH + trans-Hex-2-enoyl-[acyl-carrier protein] → Hexanoyl-ACP (n-C6:0ACP) + NAD+  (cytosol)

69. 3-oxoacyl-[acyl-carrier-protein] synthase (n-C8:0) (3OAS80), EC 2.3.1.41
   H+ + Hexanoyl-ACP (n-C6:0ACP) + Malonyl-[acyl-carrier protein] → 3-Oxooctanoyl-[acyl-carrier protein] + acyl carrier protein + CO2  (cytosol)
   Genes: SPAR119_RS04975 and SPAR119_RS04950

70. 3-oxoacyl-[acyl-carrier-protein] reductase (n-C8:0) (3OAR80), EC 1.1.1.100
   3-Oxooctanoyl-[acyl-carrier protein] + H+ + NADPH ⇌ (R)-3-Hydroxyoctanoyl-[acyl-carrier protein] + NADP+  (cytosol)
   Genes: SPAR119_RS04970

71. 3-hydroxyacyl-[acyl-carrier-protein] dehydratase (n-C8:0) (3HAD80), EC 4.2.1.59
   (R)-3-Hydroxyoctanoyl-[acyl-carrier protein] → H2O + trans-Oct-2-enoyl-[acyl-carrier protein]  (cytosol)

72. enoyl-[acyl-carrier-protein] reductase (NADH) (n-C8:0) (EAR80x), EC 1.3.1.9
   H+ + NADH + trans-Oct-2-enoyl-[acyl-carrier protein] → NAD+ + Octanoyl-ACP (n-C8:0ACP)  (cytosol)

73. 3-oxoacyl-[acyl-carrier-protein] synthase (n-C10:0) (3OAS100), EC 2.3.1.41
   H+ + Malonyl-[acyl-carrier protein] + Octanoyl-ACP (n-C8:0ACP) → 3-Oxodecanoyl-[acyl-carrier protein] + acyl carrier protein + CO2  (cytosol)
   Genes: SPAR119_RS04975 and SPAR119_RS04950

74. 3-oxoacyl-[acyl-carrier-protein] reductase (n-C10:0) (3OAR100), EC 1.1.1.100
   3-Oxodecanoyl-[acyl-carrier protein] + H+ + NADPH ⇌ (R)-3-Hydroxydecanoyl-[acyl-carrier protein] + NADP+  (cytosol)
   Genes: SPAR119_RS04970

75. 3-hydroxyacyl-[acyl-carrier-protein] dehydratase (n-C10:0) (3HAD100), EC 4.2.1.59
   (R)-3-Hydroxydecanoyl-[acyl-carrier protein] → H2O + trans-Dec-2-enoyl-[acyl-carrier protein]  (cytosol)

76. enoyl-[acyl-carrier-protein] reductase (NADH) (n-C10:0) (EAR100x), EC 1.3.1.9
   H+ + NADH + trans-Dec-2-enoyl-[acyl-carrier protein] → Decanoyl-ACP (n-C10:0ACP) + NAD+  (cytosol)

77. 3-oxoacyl-[acyl-carrier-protein] synthase (n-C12:0) (3OAS120), EC 2.3.1.41
   Decanoyl-ACP (n-C10:0ACP) + H+ + Malonyl-[acyl-carrier protein] → 3-Oxododecanoyl-[acyl-carrier protein] + acyl carrier protein + CO2  (cytosol)
   Genes: SPAR119_RS04975 and SPAR119_RS04950

78. 3-oxoacyl-[acyl-carrier-protein] reductase (n-C12:0) (3OAR120), EC 1.1.1.100
   3-Oxododecanoyl-[acyl-carrier protein] + H+ + NADPH ⇌ (R)-3-Hydroxydodecanoyl-[acyl-carrier protein] + NADP+  (cytosol)
   Genes: SPAR119_RS04970

79. 3-hydroxyacyl-[acyl-carrier-protein] dehydratase (n-C12:0) (3HAD120), EC 4.2.1.59
   (R)-3-Hydroxydodecanoyl-[acyl-carrier protein] → H2O + trans-Dodec-2-enoyl-[acyl-carrier protein]  (cytosol)

80. enoyl-[acyl-carrier-protein] reductase (NADH) (n-C12:0) (EAR120x), EC 1.3.1.9
   H+ + NADH + trans-Dodec-2-enoyl-[acyl-carrier protein] → Dodecanoyl-ACP (n-C12:0ACP) + NAD+  (cytosol)

81. 3-oxoacyl-[acyl-carrier-protein] synthase (n-C14:0) (3OAS140), EC 2.3.1.41
   Dodecanoyl-ACP (n-C12:0ACP) + H+ + Malonyl-[acyl-carrier protein] → 3-Oxotetradecanoyl-[acyl-carrier protein] + acyl carrier protein + CO2  (cytosol)
   Genes: SPAR119_RS04950 and SPAR119_RS04975

82. 3-oxoacyl-[acyl-carrier-protein] reductase (n-C14:0) (3OAR140), EC 1.1.1.100
   3-Oxotetradecanoyl-[acyl-carrier protein] + H+ + NADPH ⇌ (R)-3-Hydroxytetradecanoyl-[acyl-carrier protein] + NADP+  (cytosol)
   Genes: SPAR119_RS04970

83. 3-hydroxyacyl-[acyl-carrier-protein] dehydratase (n-C14:0) (3HAD140), EC 4.2.1.59
   (R)-3-Hydroxytetradecanoyl-[acyl-carrier protein] → H2O + trans-Tetradec-2-enoyl-[acyl-carrier protein]  (cytosol)

84. enoyl-[acyl-carrier-protein] reductase (NADH) (n-C14:0) (EAR140x), EC 1.3.1.9
   H+ + NADH + trans-Tetradec-2-enoyl-[acyl-carrier protein] → Myristoyl-ACP (n-C14:0ACP) + NAD+  (cytosol)

85. 3-oxoacyl-[acyl-carrier-protein] synthase (n-C16:0) (3OAS160), EC 2.3.1.41
   H+ + Malonyl-[acyl-carrier protein] + Myristoyl-ACP (n-C14:0ACP) → 3-Oxohexadecanoyl-[acyl-carrier protein] + acyl carrier protein + CO2  (cytosol)
   Genes: SPAR119_RS04975 and SPAR119_RS04950

86. 3-oxoacyl-[acyl-carrier-protein] reductase (n-C16:0) (3OAR160), EC 1.1.1.100
   3-Oxohexadecanoyl-[acyl-carrier protein] + H+ + NADPH ⇌ R-3-hydroxypalmitoyl-[acyl-carrier protein] + NADP+  (cytosol)
   Genes: SPAR119_RS04970

87. 3-hydroxyacyl-[acyl-carrier-protein] dehydratase (n-C16:0) (3HAD160), EC 4.2.1.59
   R-3-hydroxypalmitoyl-[acyl-carrier protein] → H2O + trans-Hexadec-2-enoyl-[acyl-carrier protein]  (cytosol)

88. enoyl-[acyl-carrier-protein] reductase (NADH) (n-C16:0) (EAR160x), EC 1.3.1.9
   H+ + NADH + trans-Hexadec-2-enoyl-[acyl-carrier protein] → NAD+ + Palmitoyl-ACP (n-C16:0ACP)  (cytosol)

89. 3-oxoacyl-[acyl-carrier-protein] synthase (n-C18:0) (3OAS180), EC 2.3.1.41
   H+ + Malonyl-[acyl-carrier protein] + Palmitoyl-ACP (n-C16:0ACP) → 3-Oxooctadecanoyl-[acyl-carrier protein] + acyl carrier protein + CO2  (cytosol)
   Genes: SPAR119_RS04950 and SPAR119_RS04975

90. 3-oxoacyl-[acyl-carrier-protein] reductase (n-C18:0) (3OAR180), EC 1.1.1.100
   3-Oxooctadecanoyl-[acyl-carrier protein] + H+ + NADPH ⇌ (R)-3-Hydroxyoctadecanoyl-[acyl-carrier protein] + NADP+  (cytosol)
   Genes: SPAR119_RS04970

91. 3-hydroxyacyl-[acyl-carrier-protein] dehydratase (n-C18:0) (3HAD180), EC 4.2.1.59
   (R)-3-Hydroxyoctadecanoyl-[acyl-carrier protein] → H2O + trans-octadec-2-enoyl-[acyl-carrier protein]  (cytosol)

92. enoyl-[acyl-carrier-protein] reductase (NADH) (n-C18:0) (EAR180x), EC 1.3.1.9
   H+ + NADH + trans-octadec-2-enoyl-[acyl-carrier protein] → NAD+ + Octadecanoyl-ACP (n-C18:0ACP)  (cytosol)